Polycyclic aromatic hydrocarbon degradation in Lactobacillus acidophilus (strain ATCC 700396 / NCK56 / N2 / NCFM)
Subsystem of Path2Models BMID000000141178, a genome-scale metabolic model of Lactobacillus acidophilus (strain ATCC 700396 / NCK56 / N2 / NCFM). It holds 3 reactions and 1 gene.
The model assigns no subsystems; reactions are grouped by the KEGG pathway of their KEGG reaction, so a group may be only a fragment of its pathway. Arrows are two-way because the pipeline did not curate directions.

1. R05657, EC 2.1.1.-
   1-phenanthrol + CH3-R <=> L-argininium(1+) + 1-methoxyphenanthrene  (intracellular)
   Genes: LBA0632

2. R09180, EC 2.1.1.-
   CH3-R + 1-Hydroxy-6-methoxypyrene <=> 1,6-Dimethoxypyrene + L-argininium(1+)  (intracellular)
   Genes: LBA0632

3. R09177, EC 2.1.1.-
   H(+) + S-adenosyl-L-homocysteine + 1-Methoxypyrene <=> S-adenosyl-L-methionine + 1-Hydroxypyrene  (intracellular)
   Genes: LBA0632